Organism: Saccharomyces cerevisiae S288C
Source: YMDB

Proteins
Probable 1-acyl-sn-glycerol-3-phosphate acyltransferase (SLC1, YDL052C, P33333); Glycerol-3-phosphate O-acyltransferase 1 (GPT1, YBL011W, P32784); Glycerol-3-phosphate O-acyltransferase 2 (GPT2, YKR067W, P36148); Lysophospholipid acyltransferase (ALE1, YOR175C, Q08548); CDP-diacylglycerol--glycerol-3-phosphate 3-phosphatidyltransferase (PGS1, YCL004W, P25578); Phosphatidate cytidylyltransferase (CDS1, YBR029C, P38221); Cardiolipin synthase (CRD1, YDL142C, Q07560); Lipase 5 (TGL5, YOR081C, Q12043); Lipase 4 (TGL4, YKR089C, P36165); Phosphatidylglycerophosphatase GEP4, mitochondrial (GEP4, YHR100C, P38812); Taz1p (N1NWI7); Cld1p (N1P9W4); Mitochondrial distribution and morphology protein 35 (MDM35, YKL053C-A, O60200); Mitochondrial distribution and morphology protein 10 (MDM10, YAL010C, P18409); Maintenance of mitochondrial morphology protein 1 (MMM1, YLL006W, P41800); Mitochondrial distribution and morphology protein 34 (MDM34, YGL219C, P53083); Phosphatidate cytidylyltransferase, mitochondrial (TAM41, YGR046W, P53230); Protein UPS1, mitochondrial (UPS1, YLR193C, Q05776); Lysophosphatidic acid:oleoyl-CoA acyltransferase 1 (LOA1, YPR139C, Q06508); Mitochondrial distribution and morphology protein 12 (MDM12, YOL009C, Q92328)

Metabolites
Coenzyme A; Glycerol 3-phosphate; Pyrophosphate; LPA(16:0/0:0); Cytidine triphosphate; Palmityl-CoA; Dihydroxyacetone phosphate; Cytidine monophosphate; NADPH; NADP; hexadec-2-enoyl-CoA; palmitoyl-CoA; hydron; water; phosphate; PA(16:0/16:1(9Z)); CL(12:0/18:0/18:1(9Z)/24:1(11Z)); 1-MLCL(0:0/16:0/16:0/16:0); 2-MLCL(16:0/16:0/16:0/0:0); CDP-DG(12:0/18:0); CDP-DG(18:1(9Z)/24:1(11Z)); PA(12:0/18:0); PGP(12:0/18:0); PG(12:0/18:0); Glycerone phosphate

Reactions of these enzymes among the pathway's metabolites
1. PA(12:0/18:0) + Hydrogen Ion + Cytidine triphosphate => Pyrophosphate + CDP-DG(12:0/18:0); enzyme: Phosphatidate cytidylyltransferase (CDS1), Phosphatidate cytidylyltransferase, mitochondrial (TAM41)
2. CDP-DG(12:0/18:0) + Glycerol 3-phosphate => PGP(12:0/18:0) + Hydrogen Ion + Cytidine monophosphate; enzyme: CDP-diacylglycerol--glycerol-3-phosphate 3-phosphatidyltransferase (PGS1)
3. PGP(12:0/18:0) + Water => Phosphate + PG(12:0/18:0); enzyme: Phosphatidylglycerophosphatase GEP4, mitochondrial (GEP4)
4. PG(12:0/18:0) + CDP-DG(18:1(9Z)/24:1(11Z)) => Cytidine monophosphate + Hydrogen Ion + CL(12:0/18:0/18:1(9Z)/24:1(11Z)); enzyme: Cardiolipin synthase (CRD1)
5. CL(12:0/18:0/18:1(9Z)/24:1(11Z)) => 1-MLCL(0:0/16:0/16:0/16:0); enzyme: Cld1p (N1P9W4)
6. 2-MLCL(16:0/16:0/16:0/0:0) => CL(12:0/18:0/18:1(9Z)/24:1(11Z)); enzyme: Taz1p (N1NWI7)

Pathway: Cardiolipin Biosynthesis CL(12:0/18:0/18:1(9Z)/24:1(11Z)) (PW007937)